One subsystem of EromaleaeSJ2008 (maureencarey/paradigm), a genome-scale metabolic model of an organism or community that the file does not name: 5 reactions and 2 genes.
The model file names no subsystems; reactions are grouped by the subsystem or pathway that their identifiers have in BiGG, VMH, KEGG or MetaCyc, so a group may be only a fragment of its pathway.

1. 10-Formyltetrahydrofolate:L-glutamate ligase (ADP-forming), EC 6.3.2.17
   10-Formyltetrahydrofolate + ATP + L-Glutamate -> 10-Formyltetrahydrofolyl L-glutamate + ADP + Phosphate  (cytosol)
   Genes: EROM_061610-t26_1-p1

2. Dihydrofolate:NAD+ oxidoreductase, EC 1.5.1.3
   Folate + H+ + NADH -> 7,8-Dihydrofolate + NAD+  (cytosol)
   Genes: EROM_011270-t26_1-p1

3. 5,6,7,8-Tetrahydrofolate:NAD+ oxidoreductase, EC 1.5.1.3
   Folate + 2 H+ + 2 NADH -> 2 NAD+ + 5,6,7,8-Tetrahydrofolate  (cytosol)
   Genes: EROM_011270-t26_1-p1

4. Tetrahydrofolate:L-glutamate gamma-ligase (ADP-forming), EC 6.3.2.17
   ATP + L-Glutamate + 5,6,7,8-Tetrahydrofolate -> ADP + Phosphate + Tetrahydrofolyl Glu 2  (cytosol)
   Genes: EROM_061610-t26_1-p1

5. 5,6,7,8-Tetrahydrofolate:NADP+ oxidoreductase, EC 1.5.1.3
   Folate + 2 H+ + 2 NADPH -> 2 NADP+ + 5,6,7,8-Tetrahydrofolate  (cytosol)
   Genes: EROM_011270-t26_1-p1

Genes: EROM_061610-t26_1-p1, EROM_011270-t26_1-p1

Subsystem: Folate biosynthesis